C4 photosynthetic carbon assimilation cycle, NAD-ME type in an organism or community that the file does not name
Subsystem of Methanothermobacter_A_sp_ (MetabioinfomicsLab/Sanguineti_2025_code), a genome-scale metabolic model of an organism or community that the file does not name. It holds 8 reactions and 3 genes.

reaction | equation | compartment | EC | gene rule | PMID
rxn00151_c0: ATP:pyruvate,phosphate phosphotransferase | Pyruvate + ATP + Phosphate -> 2 H+ + PPi + AMP + Phosphoenolpyruvate | cytosol | 2.7.9.1 | mca_mca_bin_63425_contig_85769_7886_10096 | -
rxn00260_c0: L-Aspartate:2-oxoglutarate aminotransferase | 2-Oxoglutarate + L-Aspartate <-> Oxaloacetate + L-Glutamate | cytosol | 2.6.1.1 | mca_mca_bin_63425_contig_180027_48_1082 | -
rxn00493_c0: L-Phenylalanine:2-oxoglutarate aminotransferase | 2-Oxoglutarate + L-Phenylalanine <-> L-Glutamate + Phenylpyruvate | cytosol | 2.6.1.1 | mca_mca_bin_63425_contig_11474_1425_334 or mca_mca_bin_63425_contig_180027_48_1082 | -
rxn00527_c0: L-Tyrosine:2-oxoglutarate aminotransferase | 2-Oxoglutarate + L-Tyrosine <-> L-Glutamate + p-hydroxyphenylpyruvate | cytosol | 2.6.1.1 | mca_mca_bin_63425_contig_11474_1425_334 or mca_mca_bin_63425_contig_180027_48_1082 | -
rxn00647_c0: L-Cysteine:2-oxoglutarate aminotransferase | 2-Oxoglutarate + L-Cysteine <-> L-Glutamate + Mercaptopyruvate | cytosol | 2.6.1.1 | mca_mca_bin_63425_contig_180027_48_1082 | -
rxn01757_c0: L-Cysteate:2-oxoglutarate aminotransferase | 2-Oxoglutarate + L-Cysteate <-> L-Glutamate + 3-Sulfopyruvate | cytosol | 2.6.1.1 | mca_mca_bin_63425_contig_180027_48_1082 | -
rxn01906_c0: 3-Sulfino-L-alanine:2-oxoglutarate aminotransferase | 2-Oxoglutarate + 3-Sulfinoalanine <-> L-Glutamate + 3-Sulfinopyruvate | cytosol | 2.6.1.1 | mca_mca_bin_63425_contig_180027_48_1082 | -
rxn15507_c0: L-erythro-4-Hydroxyglutamate:2-oxoglutarate aminotransferase | 2-Oxoglutarate + (2S,4R)-2-amino-4-hydroxypentanedioate <-> L-Glutamate + (2R)-2-hydroxy-4-oxopentanedioate | cytosol | 2.6.1.1 | mca_mca_bin_63425_contig_180027_48_1082 | -